Reduced_model_CF_ZeLa_P8_Bio148 (LewisLabUCSD/iCHO3K): GLYOXYLATE AND DICARBOXYLATE METABOLISM
Organism: an organism or community that the file does not name
5 reactions and 7 genes.

- h2o + nicotinamide adenine dinucleotide + glyoxylate => 2 proton + nicotinamide adenine dinucleotide - reduced + oxalate in the cytosol. glyoxylate oxidase, encoded by Ldha or Ldhb or Uevld or LOC100751672.
- proton + nicotinamide adenine dinucleotide - reduced + hydroxypyruvate => nicotinamide adenine dinucleotide + (s)-glycerate in the cytosol. hydroxypyruvate reductase (NADH), encoded by Grhpr or Ldhb or Ldha or LOC100770821.
- proton + nicotinamide adenine dinucleotide - reduced + hydroxypyruvate => nicotinamide adenine dinucleotide + d-glycerate in the cytosol. hydroxypyruvate reductase (NADH) (EC 1.1.1.26, 1.1.1.29, 1.1.1.81), encoded by Grhpr or Ldhb or Ldha or LOC100770821.
- atp c10h12n5o13p3 + d-glycerate => proton + adp c10h12n5o10p2 + d-glycerate 2-phosphate in the cytosol. glycerate kinase (EC 2.7.1.165, 2.7.1.31), encoded by Glyctk.
- proton + nicotinamide adenine dinucleotide phosphate - reduced + hydroxypyruvate => nicotinamide adenine dinucleotide phosphate + d-glycerate in the cytosol. Hydroxypyruvate reductase (NADPH) (EC 1.1.1, 1.1.1.79, 1.1.1.81), encoded by Grhpr.